BU_carveme_hom (zimmmermann-kogadeeva-group/GEMsembler): Citric Acid Cycle
Organism: an organism or community that the file does not name
10 reactions and 11 genes.
The model file names no subsystems; reactions are grouped by the subsystem or pathway that their identifiers have in BiGG, VMH, KEGG or MetaCyc, so a group may be only a fragment of its pathway.

reaction | equation | compartment | EC | gene rule | PMID
FRD3: Fumarate reductase | 2-Demethylmenaquinol 8 + Fumarate -> 2-Demethylmenaquinone 8 + Succinate | cytosol | 1.3.99.1 | - | -
SUCOAS: Succinyl-CoA synthetase (ADP-forming) | ATP + CoA + Succinate <-> ADP + Phosphate + Succinyl-CoA | cytosol | 6.2.1.5 | WP_005825276.1 | -
FUM: Fumarase | Fumarate + H2O <-> L-Malate | cytosol | 4.2.1.2 | WP_005824254.1 | -
MDH: Malate dehydrogenase | L-Malate + NAD+ <-> H+ + NADH + Oxaloacetate | cytosol | 1.1.1.299, 1.1.1.37 | WP_005825092.1 or WP_005829779.1 | -
CS: Citrate synthase | Acetyl-CoA + H2O + Oxaloacetate -> Citrate + CoA + H+ | cytosol | 2.3.3.1, 2.3.3.16, 2.3.3.3 | WP_005827148.1 | -
ACONT: Aconitate hydratase | Citrate <-> Isocitrate | cytosol | 4.2.1.3 | WP_005827152.1 | -
ICDHyr: Isocitrate dehydrogenase (NADP) | Isocitrate + NADP+ <-> 2-Oxoglutarate + CO2 + NADPH | cytosol | 1.1.1.42 | WP_005827150.1 | -
AKGDH: 2-Oxogluterate dehydrogenase | 2-Oxoglutarate + CoA + NAD+ -> CO2 + NADH + Succinyl-CoA | cytosol | 1.2.1.52, 1.2.4.2, 1.8.1.4, 2.3.1.61 | WP_005825257.1 | -
KGD2: MNXR84838 | 2-Oxoglutarate + CoA + 2 Oxidized ferredoxin -> CO2 + 2 Reduced ferredoxin + H+ + Succinyl-CoA | cytosol | - | WP_005830698.1 and WP_005830701.1 | -
OXGDC: 2 oxoglutarate decarboxylase | 2-Oxoglutarate + H+ -> CO2 + Succinic semialdehyde | cytosol | 4.1.1.71 | WP_005829203.1 | -

Genes: WP_005827152.1, WP_005825257.1, WP_005827148.1, WP_005824254.1, WP_005827150.1, WP_005830698.1, WP_005830701.1, WP_005825092.1, WP_005829779.1, WP_005829203.1, WP_005825276.1